iCBI665 (TrinhLab/ctherm-gem): Transport, extracellular
Organism: an organism or community that the file does not name
19 reactions and 41 genes.
The model file names no subsystems; reactions are grouped by the subsystem or pathway that their identifiers have in BiGG, VMH, KEGG or MetaCyc, so a group may be only a fragment of its pathway.

1. CO2 transporter via diffusion (CO2t)
   CO2 [extracellular space] <-> CO2 [cytosol_0]
   Genes: Unknown

2. isobutyl alcohol transport extracellular (IBUTOHt)
   Isobutyl alcohol [cytosol_0] <-> Isobutyl alcohol [extracellular space]
   Genes: Unknown

3. TRANS RXNAVI 26433cebrachyexpXYLITOL (XYLTt)
   Xylitol [extracellular space] <-> Xylitol [cytosol_0]
   Genes: Unknown

4. ethanol transport via diffusion extracellular to periplasm (ETOHt)
   Ethanol [cytosol_0] <-> Ethanol [extracellular space]
   Genes: Unknown

5. H plus exporting ATPase (ATPS), EC 3.6.1.15, 3.6.1.3, 3.6.1.5
   ATP [cytosol_0] + H2O [cytosol_0] + H plus [cytosol_0] -> ADP [cytosol_0] + 2 H plus [extracellular space] + Phosphate [cytosol_0]
   Genes: CLO1313_RS01005_CDS_1 or (CLO1313_RS14915_CDS_1 and CLO1313_RS14920_CDS_1 and CLO1313_RS14925_CDS_1 and CLO1313_RS14930_CDS_1 and CLO1313_RS14935_CDS_1 and CLO1313_RS14940_CDS_1 and CLO1313_RS14945_CDS_1 and CLO1313_RS14950_CDS_1) or (CLO1313_RS00975_CDS_1 and CLO1313_RS00980_CDS_1 and CLO1313_RS00985_CDS_1 and CLO1313_RS00990_CDS_1 and CLO1313_RS00995_CDS_1 and CLO1313_RS01000_CDS_1) or CLO1313_RS01005_CDS_1 or CLO1313_RS01010_CDS_1 or CLO1313_RS10355_CDS_1 or CLO1313_RS14910_CDS_1 or CLO1313_RS14915_CDS_1 or CLO1313_RS14920_CDS_1 or CLO1313_RS14925_CDS_1 or CLO1313_RS05885_CDS_1 or CLO1313_RS06805_CDS_1 or CLO1313_RS05475_CDS_1 or CLO1313_RS14990_CDS_1 or CLO1313_RS09995_CDS_1

6. TRANS RXNBWI 115637cemaizeexpL ALPHA ALANINE (ALAt2r)
   L Alanine [extracellular space] + H plus [extracellular space] <-> L Alanine [cytosol_0] + H plus [cytosol_0]
   Genes: CLO1313_RS04285_CDS_1 or CLO1313_RS12630_CDS_1

7. TRANS RXNBWI 115637cemaizeexpARG (ARGt2r)
   L Arginine [extracellular space] + H plus [extracellular space] <-> L Arginine [cytosol_0] + H plus [cytosol_0]
   Genes: CLO1313_RS04075_CDS_1 or CLO1313_RS04085_CDS_1 or CLO1313_RS15005_CDS_1 or CLO1313_RS02470_CDS_1

8. TRANS RXNBWI 115637cemaizeexpCYS (CYSt2r)
   L Cysteine [extracellular space] + H plus [extracellular space] <-> L Cysteine [cytosol_0] + H plus [cytosol_0]
   Genes: Unknown

9. TRANS RXNBWI 115637cemaizeexpGLN (GLNt2r)
   L Glutamine [extracellular space] + H plus [extracellular space] <-> L Glutamine [cytosol_0] + H plus [cytosol_0]
   Genes: CLO1313_RS12635_CDS_1 or CLO1313_RS04285_CDS_1 or CLO1313_RS12645_CDS_1 or CLO1313_RS11790_CDS_1 or CLO1313_RS12630_CDS_1

10. TRANS RXNBWI 115637cemaizeexpGLY (GLYt2r)
   Glycine [extracellular space] + H plus [extracellular space] <-> Glycine [cytosol_0] + H plus [cytosol_0]
   Genes: CLO1313_RS07450_CDS_1

11. TRANS RXN 58cp (LYSt2r)
   H plus [extracellular space] + L Lysine [extracellular space] <-> H plus [cytosol_0] + L Lysine [cytosol_0]
   Genes: CLO1313_RS04080_CDS_1 or CLO1313_RS04085_CDS_1 or CLO1313_RS15005_CDS_1

12. TRANS RXNBWI 115637cemaizeexpMET (METt2r)
   H plus [extracellular space] + L Methionine [extracellular space] <-> H plus [cytosol_0] + L Methionine [cytosol_0]
   Genes: CLO1313_RS11790_CDS_1 or CLO1313_RS11785_CDS_1 or CLO1313_RS11780_CDS_1

13. TRANS RXNBWI 115637cemaizeexpPRO (PROt2r)
   H plus [extracellular space] + L Proline [extracellular space] <-> H plus [cytosol_0] + L Proline [cytosol_0]
   Genes: CLO1313_RS01990_CDS_1 or CLO1313_RS01085_CDS_1 or CLO1313_RS12635_CDS_1 or CLO1313_RS11790_CDS_1 or CLO1313_RS07450_CDS_1

14. acetate reversible transport via proton symport (ACt2r)
   Acetate [extracellular space] + H plus [extracellular space] <-> Acetate [cytosol_0] + H plus [cytosol_0]
   Genes: Unknown

15. L lactate reversible transport via proton symport (D_LACt2)
   H plus [extracellular space] + L Lactate [extracellular space] <-> H plus [cytosol_0] + L Lactate [cytosol_0]
   Genes: Unknown

16. pyruvate reversible transport via proton symport (PYRt2)
   H plus [extracellular space] + Pyruvate [extracellular space] <-> H plus [cytosol_0] + Pyruvate [cytosol_0]
   Genes: Unknown

17. Transport of succinate extracellular (SUCCt2r)
   H plus [extracellular space] + Succinate [extracellular space] <-> H plus [cytosol_0] + Succinate [cytosol_0]
   Genes: Unknown

18. Citrate reversible transport via symport (CITt2)
   Citrate [cytosol_0] + H plus [cytosol_0] <-> Citrate [extracellular space] + H plus [extracellular space]
   Genes: CLO1313_RS03530_CDS_1

19. TRANS RXNBWI 115525cemaizeexpK plus (Kt3)
   H plus [extracellular space] + K plus [cytosol_0] -> H plus [cytosol_0] + K plus [extracellular space]
   Genes: CLO1313_RS01770_CDS_1

Genes: CLO1313_RS01005_CDS_1, CLO1313_RS14915_CDS_1, CLO1313_RS14920_CDS_1, CLO1313_RS14925_CDS_1, CLO1313_RS14930_CDS_1, CLO1313_RS14935_CDS_1, CLO1313_RS14940_CDS_1, CLO1313_RS14945_CDS_1, CLO1313_RS14950_CDS_1, CLO1313_RS00975_CDS_1, CLO1313_RS00980_CDS_1, CLO1313_RS00985_CDS_1, CLO1313_RS00990_CDS_1, CLO1313_RS00995_CDS_1, CLO1313_RS01000_CDS_1, CLO1313_RS01010_CDS_1, CLO1313_RS10355_CDS_1, CLO1313_RS14910_CDS_1, CLO1313_RS05885_CDS_1, CLO1313_RS06805_CDS_1, CLO1313_RS05475_CDS_1, CLO1313_RS14990_CDS_1, CLO1313_RS09995_CDS_1, Unknown, CLO1313_RS04285_CDS_1, CLO1313_RS12630_CDS_1, CLO1313_RS04075_CDS_1, CLO1313_RS04085_CDS_1, CLO1313_RS15005_CDS_1, CLO1313_RS02470_CDS_1, CLO1313_RS12635_CDS_1, CLO1313_RS12645_CDS_1, CLO1313_RS11790_CDS_1, CLO1313_RS07450_CDS_1, CLO1313_RS04080_CDS_1, CLO1313_RS11785_CDS_1, CLO1313_RS11780_CDS_1, CLO1313_RS01990_CDS_1, CLO1313_RS01085_CDS_1, CLO1313_RS01770_CDS_1, CLO1313_RS03530_CDS_1